One subsystem of GCA_900447045.1 (dienerlab/2026_strain_course), a genome-scale metabolic model of an organism or community that the file does not name: 9 reactions and 9 genes.

reaction | equation | compartment | EC | gene rule | PMID
L-serine ammonia-lyase | L-Serine -> Pyruvate + NH3 | cytosol | 4.3.1.19 | UAWH01000014_1_236 | -
ATP:acetate phosphotransferase | ATP + Acetate <-> ADP + Acetylphosphate | cytosol | 2.7.2.1 | UAWH01000016_1_183 or UAWH01000016_1_83 | -
L-threonine ammonia-lyase (2-oxobutanoate-forming) | L-Threonine -> NH3 + 2-Oxobutyrate | cytosol | 4.3.1.19 | UAWH01000014_1_527 | -
propanoyl-CoA:formate C-propanoyltransferase | CoA + 2-Oxobutyrate -> Formate + Propionyl-CoA | cytosol | 2.3.1.54 | UAWH01000005_1_782 or UAWH01000014_1_1136 or UAWH01000014_1_828 | -
propanoyl-CoA:phosphate propanoyltransferase | Phosphate + Propionyl-CoA <-> CoA + Propionyl phosphate | cytosol | 2.3.1.222 | UAWH01000016_1_84 | -
ATP:propanoate phosphotransferase | ATP + Propionate <-> ADP + Propionyl phosphate | cytosol | 2.7.2.15, 2.7.2.1 | UAWH01000016_1_183 or UAWH01000016_1_83 | -
ATP:butanoate 1-phosphotransferase | ATP + Butyrate <-> ADP + Butanoylphosphate | cytosol | 2.7.2.7, 2.7.2.1, 2.7.2.15, 2.7.2.14 | UAWH01000014_1_104 | -
ATP:branched-chain-fatty-acid 1-phosphotransferase | H+ + ATP + Isobutyrate <-> ADP + 2-Methylpropionyl phosphate | cytosol | 2.7.2.7, 2.7.2.1, 2.7.2.15, 2.7.2.14 | UAWH01000014_1_104 | -
2-iminopropanoate deaminase | H2O + 2-iminiopropanoate -> Pyruvate + NH3 | cytosol | 3.5.99.10 | - | -

Subsystem: L-threonine degradation I